Metabolic pathways - Capra hircus (goat) (part 5 of 14)
KEGG pathway chx01100
Organism: Capra hircus (goat) (Eukaryotes > Animals > Mammals > Artiodactyla)
Genes are placed on KEGG's reference pathway by orthology. The organism may not use every step.

Inositol phosphate metabolism, Ins(1,3,4,5)P4 => Ins(1,3,4)P3 => myo-inositol (module M00131, complete in this genome):
(1) 1D-myo-Inositol 1,3,4,5-tetrakisphosphate <=> 1D-myo-Inositol 1,3,4-trisphosphate. 1D-myo-Inositol 1,3,4,5-tetrakisphosphate + H2O <=> 1D-myo-Inositol 1,3,4-trisphosphate + Orthophosphate (R03430, EC 3.1.3.56). Catalysed by inositol polyphosphate 5-phosphatase INPP5A: INPP5A (102181924); inositol polyphosphate 5-phosphatase INPP5J/K: INPP5J (102171365), INPP5K (102177657).
(2) 1D-myo-Inositol 1,3,4-trisphosphate <=> D-myo-Inositol 3,4-bisphosphate. 1D-myo-Inositol 1,3,4-trisphosphate + H2O <=> D-myo-Inositol 3,4-bisphosphate + Orthophosphate (R03427, EC 3.1.3.57). Catalysed by inositol polyphosphate 1-phosphatase: INPP1 (102176832).
(3) D-myo-Inositol 3,4-bisphosphate <=> 1D-myo-Inositol 3-phosphate. D-myo-Inositol 3,4-bisphosphate + H2O <=> 1D-myo-Inositol 3-phosphate + Orthophosphate (R04372, EC 3.1.3.66). Catalysed by inositol polyphosphate-4-phosphatase: INPP4B (102180694), INPP4A (102181043).
(4) 1D-myo-Inositol 3-phosphate <=> myo-Inositol. 1D-myo-Inositol 3-phosphate + H2O <=> myo-Inositol + Orthophosphate (R01187, EC 3.1.3.25). Catalysed by myo-inositol-1(or 4)-monophosphatase: IMPA1 (102175872), IMPA2 (102178781).

Glycosaminoglycan biosynthesis, linkage tetrasaccharide (module M00057, complete in this genome):
(1) [Protein]-L-serine <=> (Xyl)1 (Ser)1. UDP-D-xylose + [Protein]-L-serine <=> UDP + G00154 (R05925, EC 2.4.2.26). Catalysed by protein xylosyltransferase: XYLT1 (102178593), XYLT2 (102188252).
(2) (Xyl)1 (Ser)1 <=> (Gal)1 (Xyl)1 (Ser)1. UDP-D-galactose + G00154 <=> UDP + G00155 (R05926, EC 2.4.1.133). Catalysed by xylosylprotein 4-beta-galactosyltransferase: B4GALT7 (102189205).
(3) (Gal)1 (Xyl)1 (Ser)1 <=> (Gal)2 (Xyl)1 (Ser)1. UDP-D-galactose + G00155 <=> UDP + G00156 (R05927, EC 2.4.1.134). Catalysed by galactosylxylosylprotein 3-beta-galactosyltransferase: B3GALT6 (102191357).
(4) (Gal)2 (Xyl)1 (Ser)1 <=> (Gal)2 (GlcA)1 (Xyl)1 (Ser)1. UDP-D-glucuronate + G00156 <=> UDP + G00157 (R05928, EC 2.4.1.135). Catalysed by galactosylgalactosylxylosylprotein 3-beta-glucuronosyltransferase 3: B3GAT3 (102172516).

Melatonin biosynthesis, animals, tryptophan => serotonin => melatonin (module M00037, complete in this genome):
(1) L-Tryptophan <=> 5-Hydroxy-L-tryptophan. Tetrahydrobiopterin + L-Tryptophan + Oxygen <=> 5-Hydroxy-L-tryptophan + Dihydrobiopterin + H2O (R01814, EC 1.14.16.4). Catalysed by tryptophan 5-monooxygenase: TPH2 (102174722), TPH1 (102184739).
(2) 5-Hydroxy-L-tryptophan <=> Serotonin. 5-Hydroxy-L-tryptophan <=> Serotonin + CO2 (R02701, EC 4.1.1.28). Catalysed by aromatic-L-amino-acid/L-tryptophan decarboxylase: DDC.
(3) Serotonin <=> N-Acetylserotonin. Acetyl-CoA + Serotonin <=> CoA + N-Acetylserotonin (R02911, EC 2.3.1.87). Catalysed by arylalkylamine N-acetyltransferase: AANAT (100860947), AANAT (102190991).
(4) N-Acetylserotonin <=> Melatonin. S-Adenosyl-L-methionine + N-Acetylserotonin <=> S-Adenosyl-L-homocysteine + Melatonin (R03130, EC 2.1.1.4). Catalysed by acetylserotonin O-methyltransferase: ASMT (100861249).

Histidine degradation, histidine => N-formiminoglutamate => glutamate (module M00045, complete in this genome):
(1) L-Histidine <=> Urocanate. L-Histidine <=> Urocanate + Ammonia (R01168, EC 4.3.1.3). Catalysed by histidine ammonia-lyase: HAL (102185636).
(2) Urocanate <=> 4-Imidazolone-5-propanoate. 4-Imidazolone-5-propanoate <=> Urocanate + H2O (R02914, EC 4.2.1.49). Catalysed by urocanate hydratase: UROC1 (102178022).
(3) 4-Imidazolone-5-propanoate <=> N-Formimino-L-glutamate. 4-Imidazolone-5-propanoate + H2O <=> N-Formimino-L-glutamate (R02288, EC 3.5.2.7). Catalysed by imidazolonepropionase: AMDHD1 (102185344).
(4) N-Formimino-L-glutamate <=> N-Formyl-L-glutamate. Reaction R02286. No gene is listed for this step.
(5) N-Formyl-L-glutamate <=> L-Glutamate. Reaction R00525. No gene is listed for this step.
  Alternative to steps 4-5: N-Formimino-L-glutamate <=> L-Glutamate. 5-Formiminotetrahydrofolate + L-Glutamate <=> Tetrahydrofolate + N-Formimino-L-glutamate (R02287, EC 2.1.2.5). Catalysed by glutamate formiminotransferase / formiminotetrahydrofolate cyclodeaminase: FTCD (102175530).

Glycine cleavage system (module M00621, complete in this genome):
(1) Glycine + Lipoylprotein <=> [Protein]-S8-aminomethyldihydrolipoyllysine + CO2 (R03425, EC 1.4.4.2). Catalysed by glycine cleavage system P protein (glycine dehydrogenase): GLDC (102174205).
(2) [Protein]-S8-aminomethyldihydrolipoyllysine + Tetrahydrofolate <=> Dihydrolipoylprotein + 5,10-Methylenetetrahydrofolate + Ammonia (R04125, EC 2.1.2.10). Catalysed by glycine cleavage system T protein (aminomethyltransferase): AMT (102180265).
(3) Dihydrolipoylprotein <=> Lipoylprotein. Dihydrolipoylprotein + NAD+ <=> Lipoylprotein + NADH + H+ (R03815, EC 1.8.1.4). Catalysed by dihydrolipoyl dehydrogenase: DLD.
(4) From the substrate of step 2: Glycine + Tetrahydrofolate <=> Ammonia + 5,10-Methylenetetrahydrofolate. Glycine + Tetrahydrofolate + NAD+ <=> 5,10-Methylenetetrahydrofolate + Ammonia + CO2 + NADH + H+ (R01221, EC 1.4.1.27). Catalysed by glycine cleavage system P protein (glycine dehydrogenase): GLDC; dihydrolipoyl dehydrogenase: DLD; glycine cleavage system T protein (aminomethyltransferase): AMT; glycine cleavage system H protein: GCSH (102180872), 108634030.

Galactose degradation, Leloir pathway, galactose => alpha-D-glucose-1P (module M00632, complete in this genome):
(1) D-Galactose <=> alpha-D-Galactose (R10619, EC 5.1.3.3). Catalysed by aldose 1-epimerase: GALM (102177347).
(2) alpha-D-Galactose <=> alpha-D-Galactose 1-phosphate. ATP + alpha-D-Galactose <=> ADP + alpha-D-Galactose 1-phosphate (R01092, EC 2.7.1.6). Catalysed by galactokinase: GALK1 (102172661).
(3) alpha-D-Galactose 1-phosphate + UDP-glucose <=> UDP-alpha-D-galactose + D-Glucose 1-phosphate. UDP-glucose + alpha-D-Galactose 1-phosphate <=> D-Glucose 1-phosphate + UDP-alpha-D-galactose (R00955, EC 2.7.7.12). Catalysed by UDPglucose--hexose-1-phosphate uridylyltransferase: GALT (102172896).
(4) UDP-alpha-D-galactose <=> UDP-glucose. UDP-glucose <=> UDP-alpha-D-galactose (R00291, EC 5.1.3.2). Catalysed by UDP-glucose 4-epimerase: GALE (102181448).

Sulfoglycolipids biosynthesis, ceramide/1-alkyl-2-acylglycerol => sulfatide/seminolipid (module M00067, complete in this genome):
(1) N-Acylsphingosine <=> Galactosylceramide. UDP-alpha-D-galactose + N-Acylsphingosine <=> UDP + Galactosylceramide (R01500, EC 2.4.1.47). Catalysed by ceramide galactosyltransferase: UGT8 (102174638).
(2) Galactosylceramide <=> Sulfatide. 3'-Phosphoadenylyl sulfate + Galactosylceramide <=> Adenosine 3',5'-bisphosphate + Sulfatide (R04017, EC 2.8.2.11). Catalysed by galactosylceramide sulfotransferase: GAL3ST1 (102169694).
(3) New starting compound: 1-Alkyl-2-acylglycerol <=> Galactosyl-1-alkyl-2-acylglycerol. 1-Alkyl-2-acylglycerol + UDP-alpha-D-galactose <=> Galactosyl-1-alkyl-2-acylglycerol + UDP (R10804, EC 2.4.1.47). Catalysed by ceramide galactosyltransferase: UGT8.
(4) Galactosyl-1-alkyl-2-acylglycerol <=> Seminolipid. 3'-Phosphoadenylyl sulfate + Galactosyl-1-alkyl-2-acylglycerol <=> Adenosine 3',5'-bisphosphate + Seminolipid (R10805, EC 2.8.2.11). Catalysed by galactosylceramide sulfotransferase: GAL3ST1.

Dermatan sulfate degradation (module M00076, complete in this genome):
(1) Dermatan sulfate <=> (GalNAc)2 (GlcA)1 (LIdoA)1 (S)3. Reaction R07820. No gene is listed for this step.
(2) (GalNAc)2 (GlcA)1 (LIdoA)1 (S)3 <=> (GalNAc)2 (GlcA)1 (LIdoA)1 (S)2. G13041 + H2O <=> G13042 + Sulfate (R07821, EC 3.1.6.13). Catalysed by iduronate 2-sulfatase: IDS.
(3) (GalNAc)2 (GlcA)1 (LIdoA)1 (S)2 <=> (GalNAc)2 (GlcA)1 (S)2. G13042 + H2O <=> G12336 + L-Iduronic acid (R07822, EC 3.2.1.76). Catalysed by L-iduronidase: IDUA.
(4) (GalNAc)2 (GlcA)1 (S)2 <=> (GalNAc)2 (GlcA)1 (S)1. G12336 + H2O <=> G13043 + Sulfate (R07823, EC 3.1.6.12). Catalysed by arylsulfatase B: ARSB (102189402).
(5) (GalNAc)2 (GlcA)1 (S)1 <=> DWA-2. G13043 + H2O <=> DWA-2 + N-Acetylgalactosamine (R07824, EC 3.2.1.35). Catalysed by hyaluronoglucosaminidase: 100860748, 102168417, 102168691, HYAL2 (102172212), HYAL1 (102173238), HYAL4 (102189274).

Fatty acid biosynthesis, initiation (module M00082, complete in this genome):
(1) Acetyl-CoA <=> Malonyl-CoA. ATP + Acetyl-CoA + HCO3- <=> ADP + Orthophosphate + Malonyl-CoA (R00742, EC 6.4.1.2). Catalysed by acetyl-CoA carboxylase / biotin carboxylase 2: ACACB (102178200); acetyl-CoA carboxylase / biotin carboxylase 1: ACACA (100861224).
(2) Malonyl-CoA <=> Malonyl-[acyl-carrier protein]. Malonyl-CoA + Acyl-carrier protein <=> CoA + Malonyl-[acyl-carrier protein] (R01626, EC 2.3.1.39, 2.3.1.85). Catalysed by [acyl-carrier-protein] S-malonyltransferase: MCAT (102191221); fatty acid synthase, animal type: FASN.
(3) From the substrate of step 1: Acetyl-CoA <=> Acetyl-[acyl-carrier protein]. Acetyl-CoA + Acyl-carrier protein <=> CoA + Acetyl-[acyl-carrier protein] (R01624, EC 2.3.1.85). Catalysed by fatty acid synthase, animal type: FASN.
(4) Acetyl-[acyl-carrier protein] + Malonyl-[acyl-carrier protein] <=> Acetoacetyl-[acp]. Reaction R04355 (FASN, OXSM), as in step 1 of module M00083.

Triacylglycerol biosynthesis (module M00089, complete in this genome):
(1) sn-Glycerol 3-phosphate <=> 1-Acyl-sn-glycerol 3-phosphate. sn-Glycerol 3-phosphate + Acyl-CoA <=> 1-Acyl-sn-glycerol 3-phosphate + CoA (R00851, EC 2.3.1.15). Catalysed by glycerol-3-phosphate O-acyltransferase 1/2: GPAT2 (102175409), GPAM (102176386); glycerol-3-phosphate O-acyltransferase 3/4: GPAT4 (100861270), GPAT3 (102180745).
(2) 1-Acyl-sn-glycerol 3-phosphate <=> Phosphatidate. Phosphatidate + CoA <=> 1-Acyl-sn-glycerol 3-phosphate + Acyl-CoA (R02241, EC 2.3.1.51). Catalysed by lysophosphatidate acyltransferase: AGPAT1 (100860912), AGPAT2 (102173200); lysocardiolipin and lysophospholipid acyltransferase: LCLAT1 (102191623); lysophospholipid acyltransferase 1/2: MBOAT1 (102182744), MBOAT2 (102188869); lysophosphatidic acid acyltransferase / lysophosphatidylinositol acyltransferase: AGPAT4 (102185364), AGPAT3 (102187080); lysophosphatidiate acyltransferase: AGPAT5 (102170580).
(3) Phosphatidate <=> 1,2-Diacyl-sn-glycerol. Phosphatidate + H2O <=> 1,2-Diacyl-sn-glycerol + Orthophosphate (R02239, EC 3.1.3.4). Catalysed by phospholipid phosphatase: PLPP3 (102171567), PLPP2 (102181946), PLPP1 (102183913); phosphatidate phosphatase LPIN: LPIN2 (102173798), LPIN1 (102180603), LPIN3 (102182420).
(4) 1,2-Diacyl-sn-glycerol <=> Triacylglycerol. Triacylglycerol + CoA <=> 1,2-Diacyl-sn-glycerol + Acyl-CoA (R02251, EC 2.3.1.20). Catalysed by diacylglycerol O-acyltransferase 1: DGAT1 (100861225); diacylglycerol O-acyltransferase 2: DGAT2 (102174409); 2-acylglycerol O-acyltransferase 3: 108633223, 108633884.

UDP-GlcNAc biosynthesis, eukaryotes, Fru-6P => UDP-GlcNAc (module M00892, complete in this genome):
(1) D-Fructose 6-phosphate <=> D-Glucosamine 6-phosphate. L-Glutamine + D-Fructose 6-phosphate <=> L-Glutamate + D-Glucosamine 6-phosphate (R00768, EC 2.6.1.16). Catalysed by glutamine---fructose-6-phosphate transaminase (isomerizing): GFPT2 (102170134), GFPT1 (102175034).
(2) D-Glucosamine 6-phosphate <=> N-Acetyl-D-glucosamine 6-phosphate. Acetyl-CoA + D-Glucosamine 6-phosphate <=> CoA + N-Acetyl-D-glucosamine 6-phosphate (R02058, EC 2.3.1.4). Catalysed by glucosamine-phosphate N-acetyltransferase: GNPNAT1 (102179951).
(3) N-Acetyl-D-glucosamine 6-phosphate <=> N-Acetyl-alpha-D-glucosamine 1-phosphate (R08193, EC 5.4.2.3). Catalysed by phosphoacetylglucosamine mutase: PGM3 (102175855).
(4) N-Acetyl-alpha-D-glucosamine 1-phosphate <=> UDP-N-acetyl-alpha-D-glucosamine. UTP + N-Acetyl-alpha-D-glucosamine 1-phosphate <=> Diphosphate + UDP-N-acetyl-alpha-D-glucosamine (R00416, EC 2.7.7.23). Catalysed by UDP-N-acetylglucosamine/UDP-N-acetylgalactosamine diphosphorylase: UAP1 (102180172), UAP1L1 (102182884).

Proline metabolism (module M00972, complete in this genome):
(1) L-Ornithine <=> L-Glutamate 5-semialdehyde. L-Ornithine + 2-Oxoglutarate <=> L-Glutamate 5-semialdehyde + L-Glutamate (R00667, EC 2.6.1.13). Catalysed by ornithine--oxo-acid transaminase: OAT (102179910), 108636344.
(2) L-Glutamate 5-semialdehyde <=> (S)-1-Pyrroline-5-carboxylate. L-Glutamate 5-semialdehyde <=> (S)-1-Pyrroline-5-carboxylate + H2O (R03314). Non-enzymatic.
(3) (S)-1-Pyrroline-5-carboxylate <=> L-Proline. L-Proline + NAD+ <=> (S)-1-Pyrroline-5-carboxylate + NADH + H+ (R01248, EC 1.5.1.2). Catalysed by pyrroline-5-carboxylate reductase: PYCR2 (102183713), PYCR3 (102184075), PYCR1 (102191174). Alternatively: L-Proline + NADP+ <=> (S)-1-Pyrroline-5-carboxylate + NADPH + H+ (R01251, EC 1.5.1.2). Catalysed by pyrroline-5-carboxylate reductase: PYCR2, PYCR3, PYCR1.
(4) L-Proline <=> (S)-1-Pyrroline-5-carboxylate. L-Proline + Quinone <=> (S)-1-Pyrroline-5-carboxylate + Hydroquinone (R01253, EC 1.5.5.2). Catalysed by proline dehydrogenase: 102182692.

GPI-anchor remodeling (module M00983, complete in this genome):
(1) C22970 <=> C22971. C22970 + H2O <=> C22971 + Hexadecanoic acid (R13398, EC 3.-.-.-). Catalysed by GPI inositol-deacylase: PGAP1 (102170473).
(2) C22971 <=> C22963. C22971 + H2O <=> C22963 + Ethanolamine phosphate (R13399, EC 3.1.-.-). Catalysed by ethanolamine phosphate phosphodiesterase: MPPE1 (102177489).
(3) C22963 <=> C22964. C22963 + H2O <=> C22964 + Unsaturated fatty acid (R13394, EC 3.1.1.-). Catalysed by post-GPI attachment to proteins factor 3: PGAP3 (102181717).
(4) C22964 <=> C22965. C22964 + Stearoyl-CoA <=> C22965 + CoA (R13396, EC 2.3.1.-). Catalysed by post-GPI attachment to proteins factor 2: PGAP2 (102190338).

Serine biosynthesis, glycerate-3P => serine (module M00020, complete in this genome):
(1) 3-Phospho-D-glycerate <=> 3-Phosphonooxypyruvate. 3-Phospho-D-glycerate + NAD+ <=> 3-Phosphonooxypyruvate + NADH + H+ (R01513, EC 1.1.1.95). Catalysed by D-3-phosphoglycerate dehydrogenase / 2-oxoglutarate reductase: PHGDH (102178128).
(2) 3-Phosphonooxypyruvate <=> O-Phospho-L-serine. O-Phospho-L-serine + 2-Oxoglutarate <=> 3-Phosphonooxypyruvate + L-Glutamate (R04173, EC 2.6.1.52). Catalysed by phosphoserine aminotransferase: PSAT1 (102190784).
(3) O-Phospho-L-serine <=> L-Serine. O-Phospho-L-serine + H2O <=> L-Serine + Orthophosphate (R00582, EC 3.1.3.3). Catalysed by phosphoserine phosphatase: PSPH (102184397).

GABA (gamma-Aminobutyrate) shunt (module M00027, complete in this genome):
(1) L-Glutamate <=> 4-Aminobutanoate. L-Glutamate <=> 4-Aminobutanoate + CO2 (R00261, EC 4.1.1.15). Catalysed by glutamate decarboxylase: 102176752, GAD2 (102178638), GAD1 (102190646).
(2) 4-Aminobutanoate <=> Succinate semialdehyde. 4-Aminobutanoate + 2-Oxoglutarate <=> Succinate semialdehyde + L-Glutamate (R01648, EC 2.6.1.19). Catalysed by 4-aminobutyrate aminotransferase / (S)-3-amino-2-methylpropionate transaminase: ABAT (100861058).
(3) Succinate semialdehyde <=> Succinate. Succinate semialdehyde + NAD+ + H2O <=> Succinate + NADH + H+ (R00713, EC 1.2.1.24). Catalysed by succinate-semialdehyde dehydrogenase: ALDH5A1 (102169437).

C10-C20 isoprenoid biosynthesis, non-plant eukaryotes (module M00367, complete in this genome):
(1) Dimethylallyl diphosphate + Isopentenyl diphosphate <=> Geranyl diphosphate. Dimethylallyl diphosphate + Isopentenyl diphosphate <=> Diphosphate + Geranyl diphosphate (R01658, EC 2.5.1.1). Catalysed by farnesyl diphosphate synthase: FDPS (102186540); geranylgeranyl diphosphate synthase, type III: GGPS1 (102169552).
(2) Geranyl diphosphate + Isopentenyl diphosphate <=> trans,trans-Farnesyl diphosphate. Geranyl diphosphate + Isopentenyl diphosphate <=> Diphosphate + trans,trans-Farnesyl diphosphate (R02003, EC 2.5.1.10). Catalysed by farnesyl diphosphate synthase: FDPS; geranylgeranyl diphosphate synthase, type III: GGPS1.
(3) trans,trans-Farnesyl diphosphate + Isopentenyl diphosphate <=> Geranylgeranyl diphosphate. trans,trans-Farnesyl diphosphate + Isopentenyl diphosphate <=> Diphosphate + Geranylgeranyl diphosphate (R02061, EC 2.5.1.29). Catalysed by geranylgeranyl diphosphate synthase, type III: GGPS1.

Inositol phosphate metabolism, Ins(1,3,4)P3 => phytate (module M00132, complete in this genome):
(1) 1D-myo-Inositol 1,3,4-trisphosphate <=> 1D-myo-Inositol 1,3,4,6-tetrakisphosphate. ATP + 1D-myo-Inositol 1,3,4-trisphosphate <=> ADP + 1D-myo-Inositol 1,3,4,6-tetrakisphosphate (R03429, EC 2.7.1.159). Catalysed by inositol-1,3,4-trisphosphate 5/6-kinase / inositol-tetrakisphosphate 1-kinase: ITPK1 (102183460).
(2) 1D-myo-Inositol 1,3,4,6-tetrakisphosphate <=> 1D-myo-Inositol 1,3,4,5,6-pentakisphosphate. ATP + 1D-myo-Inositol 1,3,4,6-tetrakisphosphate <=> ADP + 1D-myo-Inositol 1,3,4,5,6-pentakisphosphate (R03478, EC 2.7.1.140). Catalysed by inositol-polyphosphate multikinase: IPMK (102177585).
(3) 1D-myo-Inositol 1,3,4,5,6-pentakisphosphate <=> Phytic acid. Phytic acid + ADP <=> 1D-myo-Inositol 1,3,4,5,6-pentakisphosphate + ATP (R05202, EC 2.7.1.158). Catalysed by inositol-pentakisphosphate 2-kinase: IPPK (102189953).

Glycosaminoglycan biosynthesis, chondroitin sulfate backbone (module M00058, complete in this genome):
(1) (Gal)2 (GlcA)1 (Xyl)1 (Ser)1 <=> (Gal)2 (GalNAc)1 (GlcA)1 (Xyl)1 (Ser)1. UDP-N-acetyl-D-galactosamine + G00157 <=> UDP + G00158 (R05929, EC 2.4.1.174). Catalysed by chondroitin sulfate N-acetylgalactosaminyltransferase 1/2: CSGALNACT1 (102179349), CSGALNACT2 (102185714).
(2) (Gal)2 (GalNAc)1 (GlcA)1 (Xyl)1 (Ser)1 <=> (Gal)2 (GalNAc)1 (GlcA)2 (Xyl)1 (Ser)1. UDP-D-glucuronate + G00158 <=> UDP + G00159 (R05931, EC 2.4.1.226). Catalysed by chondroitin polymerizing factor: CHPF (102181823); chondroitin sulfate synthase: CHSY3 (102170413), CHSY1 (102179324).
(3) (Gal)2 (GalNAc)1 (GlcA)2 (Xyl)1 (Ser)1 <=> (Gal)2 (GalNAc)2 (GlcA)2 (Xyl)1 (Ser)1. UDP-N-acetyl-D-galactosamine + G00159 <=> UDP + G00160 (R05932, EC 2.4.1.175). Catalysed by chondroitin polymerizing factor: CHPF; chondroitin sulfate synthase: CHSY3, CHSY1.

Glycosaminoglycan biosynthesis, heparan sulfate backbone (module M00059, complete in this genome):
(1) (Gal)2 (GlcA)1 (Xyl)1 (Ser)1 <=> (Gal)2 (GlcA)1 (GlcNAc)1 (Xyl)1 (Ser)1. UDP-N-acetyl-D-glucosamine + G00157 <=> UDP + G00162 (R05930, EC 2.4.1.223). Catalysed by alpha-1,4-N-acetylglucosaminyltransferase EXTL2: EXTL2 (102174617); alpha-1,4-N-acetylglucosaminyltransferase EXTL3: EXTL3 (102178172).
(2) (Gal)2 (GlcA)1 (GlcNAc)1 (Xyl)1 (Ser)1 <=> (Gal)2 (GlcA)2 (GlcNAc)1 (Xyl)1 (Ser)1. UDP-D-glucuronate + G00162 <=> UDP + G00163 (R05935, EC 2.4.1.225). Catalysed by glucuronyl/N-acetylglucosaminyl transferase EXT1: EXT1 (102182809); glucuronyl/N-acetylglucosaminyl transferase EXT2: EXT2 (102182243).
(3) (Gal)2 (GlcA)2 (GlcNAc)1 (Xyl)1 (Ser)1 <=> (Gal)2 (GlcA)2 (GlcNAc)2 (Xyl)1 (Ser)1. UDP-N-acetyl-D-glucosamine + G00163 <=> UDP + G00164 (R05936, EC 2.4.1.224). Catalysed by alpha-1,4-N-acetylglucosaminyltransferase EXTL1: EXTL1 (102182004); alpha-1,4-N-acetylglucosaminyltransferase EXTL3: EXTL3.

Creatine pathway (module M00047, complete in this genome):
(1) L-Arginine <=> Guanidinoacetate. L-Arginine + Glycine <=> L-Ornithine + Guanidinoacetate (R00565, EC 2.1.4.1). Catalysed by glycine amidinotransferase: GATM (102184628).
(2) Guanidinoacetate <=> Creatine. S-Adenosyl-L-methionine + Guanidinoacetate <=> S-Adenosyl-L-homocysteine + Creatine (R01883, EC 2.1.1.2). Catalysed by guanidinoacetate N-methyltransferase: GAMT (102176603).
(3) Creatine <=> Phosphocreatine. ATP + Creatine <=> ADP + Phosphocreatine (R01881, EC 2.7.3.2). Catalysed by creatine kinase: CKMT2 (102171870), CKMT1A (102183273), CKB (106503387); creatine kinase M-type: CKM (102170262).
(4) Phosphocreatine <=> Creatinine. Phosphocreatine <=> Creatinine + Orthophosphate (R07420). Non-enzymatic.

Conjugated bile acid biosynthesis, cholate => taurocholate/glycocholate (module M00106, complete in this genome):
(1) Cholic acid <=> Choloyl-CoA. ATP + Cholic acid + CoA <=> AMP + Diphosphate + Choloyl-CoA (R02794, EC 6.2.1.7). Catalysed by solute carrier family 27 (fatty acid transporter), member 5: SLC27A5 (102172839).
(2) Choloyl-CoA <=> Taurocholate. Choloyl-CoA + Taurine <=> CoA + Taurocholate (R03720, EC 2.3.1.65). Catalysed by bile acid-CoA:amino acid N-acyltransferase: BAAT (102174570).
(3) From the product of step 1: Choloyl-CoA <=> Glycocholate. Choloyl-CoA + Glycine <=> CoA + Glycocholate (R03718, EC 2.3.1.65). Catalysed by bile acid-CoA:amino acid N-acyltransferase: BAAT.

Proline biosynthesis, glutamate => proline (module M00015, complete in this genome):
(1) L-Glutamate <=> L-Glutamyl 5-phosphate. ATP + L-Glutamate <=> ADP + L-Glutamyl 5-phosphate (R00239, EC 2.7.2.11). Catalysed by delta-1-pyrroline-5-carboxylate synthetase: ALDH18A1 (102188107).
(2) L-Glutamyl 5-phosphate <=> L-Glutamate 5-semialdehyde. L-Glutamate 5-semialdehyde + Orthophosphate + NADP+ <=> L-Glutamyl 5-phosphate + NADPH + H+ (R03313, EC 1.2.1.41). Catalysed by delta-1-pyrroline-5-carboxylate synthetase: ALDH18A1.
(3) L-Glutamate 5-semialdehyde <=> (S)-1-Pyrroline-5-carboxylate. L-Glutamate 5-semialdehyde <=> (S)-1-Pyrroline-5-carboxylate + H2O (R03314). Non-enzymatic.
(4) (S)-1-Pyrroline-5-carboxylate <=> L-Proline. Reaction R01251 (PYCR2, PYCR3, PYCR1), as in step 3 of module M00972.

Acylglycerol degradation (module M00098, complete in this genome):
(1) Triacylglycerol <=> 1,2-Diacyl-sn-glycerol. Triacylglycerol + H2O <=> 1,2-Diacyl-sn-glycerol + Fatty acid (R02250, EC 3.1.1.3). Catalysed by bile salt-stimulated lipase: CEL (102179573); patatin-like phospholipase domain-containing protein 3: PNPLA3 (102169567); pancreatic triacylglycerol lipase: PNLIP (102185428); pancreatic lipase-related protein 1: 102189732; pancreatic lipase-related protein 2: PNLIPRP2 (102185709); pancreatic lipase-related protein 3: PNLIPRP3 (102184779); gastric triacylglycerol lipase: 102188374, 108634007, 108634009, 108634714; patatin-like phospholipase domain-containing protein 2: PNPLA2 (100860889); hepatic triacylglycerol lipase: LIPC (102181127); endothelial lipase: LIPG (102191574).
(2) 1,2-Diacyl-sn-glycerol <=> 1-Acylglycerol. 1,2-Diacyl-sn-glycerol + H2O <=> 1-Acylglycerol + Fatty acid (R02687, EC 3.1.1.3). Catalysed by bile salt-stimulated lipase: CEL; patatin-like phospholipase domain-containing protein 3: PNPLA3; pancreatic triacylglycerol lipase: PNLIP; pancreatic lipase-related protein 1: 102189732; pancreatic lipase-related protein 2: PNLIPRP2; pancreatic lipase-related protein 3: PNLIPRP3; gastric triacylglycerol lipase: 102188374, 108634007, 108634009, 108634714; patatin-like phospholipase domain-containing protein 2: PNPLA2; hepatic triacylglycerol lipase: LIPC; endothelial lipase: LIPG.
(3) 1-Acylglycerol <=> Glycerol. 1-Acylglycerol + H2O <=> Glycerol + Fatty acid (R01351, EC 3.1.1.23). Catalysed by acylglycerol lipase: MGLL (102176082); abhydrolase domain-containing protein 16A: ABHD16A (102181346).

Propanoyl-CoA metabolism, propanoyl-CoA => succinyl-CoA (module M00741, complete in this genome):
(1) Propanoyl-CoA <=> (S)-Methylmalonyl-CoA. ATP + Propanoyl-CoA + HCO3- <=> ADP + Orthophosphate + (S)-Methylmalonyl-CoA (R01859, EC 6.4.1.3). Catalysed by propionyl-CoA carboxylase alpha subunit: PCCA (102191627); propionyl-CoA carboxylase beta subunit: PCCB (102191181).
(2) (S)-Methylmalonyl-CoA <=> (R)-Methylmalonyl-CoA. (R)-Methylmalonyl-CoA <=> (S)-Methylmalonyl-CoA (R02765, EC 5.1.99.1). Catalysed by methylmalonyl-CoA/ethylmalonyl-CoA epimerase: MCEE (102181903).
(3) (R)-Methylmalonyl-CoA <=> Succinyl-CoA (R00833, EC 5.4.99.2). Catalysed by methylmalonyl-CoA mutase: MMUT (102189256).

Betaine biosynthesis, choline => betaine (module M00555, complete in this genome):
(1) Choline <=> Betaine aldehyde. Choline + Acceptor <=> Betaine aldehyde + Reduced acceptor (R01025, EC 1.1.99.1). Catalysed by choline dehydrogenase: CHDH (102174168).
(2) Betaine aldehyde <=> Betaine. Betaine aldehyde + NAD+ + H2O <=> Betaine + NADH + 2 H+ (R02565, EC 1.2.1.8). Catalysed by aldehyde dehydrogenase family 7 member A1: ALDH7A1. Alternatively: Betaine aldehyde + NADP+ + H2O <=> Betaine + NADPH + 2 H+ (R02566, EC 1.2.1.8). Catalysed by aldehyde dehydrogenase family 7 member A1: ALDH7A1.

Glycosphingolipid biosynthesis, ganglio series, LacCer => GT3 (module M00069, complete in this genome):
(1) Lactosylceramide <=> GM3. CMP-N-acetylneuraminate + Lactosylceramide <=> CMP + GM3 (R05937, EC 2.4.3.9). Catalysed by lactosylceramide alpha-2,3-sialyltransferase (sialyltransferase 9): ST3GAL5 (102190883).
(2) GM3 <=> GD3. CMP-N-acetylneuraminate + GM3 <=> CMP + GD3 (R05940, EC 2.4.3.8). Catalysed by alpha-N-acetylneuraminate alpha-2,8-sialyltransferase (sialyltransferase 8A): ST8SIA1 (102187381).
(3) GD3 <=> GT3. CMP-N-acetylneuraminate + GD3 <=> CMP + GT3 (R05947, EC 2.4.3.8). Catalysed by alpha-N-acetyl-neuraminate alpha-2,8-sialyltransferase (sialyltransferase 8E): ST8SIA5 (102182085); alpha-N-acetylneuraminate alpha-2,8-sialyltransferase (sialyltransferase 8A): ST8SIA1.

Phosphatidylcholine (PC) biosynthesis, choline => PC (module M00090, complete in this genome):
(1) Choline <=> Choline phosphate. ATP + Choline <=> ADP + Choline phosphate (R01021, EC 2.7.1.32). Catalysed by choline/ethanolamine kinase: CHKA (102186563), CHKB (102187476).
(2) Choline phosphate <=> CDP-choline. CTP + Choline phosphate <=> Diphosphate + CDP-choline (R01890, EC 2.7.7.15). Catalysed by choline-phosphate cytidylyltransferase: PCYT1A (102172666), PCYT1B (102180205).
(3) CDP-choline <=> Phosphatidylcholine. CDP-choline + 1,2-Diacyl-sn-glycerol <=> CMP + Phosphatidylcholine (R01321, EC 2.7.8.2). Catalysed by diacylglycerol cholinephosphotransferase: CHPT1 (102175100); choline/ethanolamine phosphotransferase: CEPT1 (102182086).

Phosphatidylcholine (PC) biosynthesis, PE => PC (module M00091, complete in this genome):
(1) Phosphatidylethanolamine <=> Phosphatidyl-N-methylethanolamine. S-Adenosyl-L-methionine + Phosphatidylethanolamine <=> S-Adenosyl-L-homocysteine + Phosphatidyl-N-methylethanolamine (R02056, EC 2.1.1.17). Catalysed by phosphatidylethanolamine/phosphatidyl-N-methylethanolamine N-methyltransferase: PEMT (102170908).
(2) Phosphatidyl-N-methylethanolamine <=> Phosphatidyl-N-dimethylethanolamine. S-Adenosyl-L-methionine + Phosphatidyl-N-methylethanolamine <=> S-Adenosyl-L-homocysteine + Phosphatidyl-N-dimethylethanolamine (R03424, EC 2.1.1.71). Catalysed by phosphatidylethanolamine/phosphatidyl-N-methylethanolamine N-methyltransferase: PEMT.
(3) Phosphatidyl-N-dimethylethanolamine <=> Phosphatidylcholine. S-Adenosyl-L-methionine + Phosphatidyl-N-dimethylethanolamine <=> S-Adenosyl-L-homocysteine + Phosphatidylcholine (R01320, EC 2.1.1.71). Catalysed by phosphatidylethanolamine/phosphatidyl-N-methylethanolamine N-methyltransferase: PEMT.

Phosphatidylethanolamine (PE) biosynthesis, ethanolamine => PE (module M00092, complete in this genome):
(1) Ethanolamine <=> Ethanolamine phosphate. ATP + Ethanolamine <=> ADP + Ethanolamine phosphate (R01468, EC 2.7.1.82). Catalysed by ethanolamine kinase: ETNK1 (102175372), ETNK2 (102189889); choline/ethanolamine kinase: CHKA, CHKB.
(2) Ethanolamine phosphate <=> CDP-ethanolamine. CTP + Ethanolamine phosphate <=> Diphosphate + CDP-ethanolamine (R02038, EC 2.7.7.14). Catalysed by ethanolamine-phosphate cytidylyltransferase: PCYT2 (102168574).
(3) CDP-ethanolamine <=> Phosphatidylethanolamine. CDP-ethanolamine + 1,2-Diacyl-sn-glycerol <=> CMP + Phosphatidylethanolamine (R02057, EC 2.7.8.1). Catalysed by ethanolaminephosphotransferase: SELENOI (102188228); choline/ethanolamine phosphotransferase: CEPT1.

Glycogen biosynthesis, glucose-1P => glycogen/starch (module M00854, complete in this genome):
(1) D-Glucose 1-phosphate <=> UDP-glucose. Reaction R00289 (UGP2), as in step 1 of module M00129.
(2) UDP-glucose <=> Amylose. UDP-glucose + Amylose <=> UDP + Amylose (R00292, EC 2.4.1.11). Catalysed by glycogen synthase: GYS1 (102188970), GYS2 (102189015); glycogenin: GYG2 (102175944), GYG1 (102184201).
(3) From the substrate of step 1: D-Glucose 1-phosphate <=> ADP-glucose. Reaction R00948. No gene is listed for this step.
(4) ADP-glucose <=> Amylose. Reaction R02421. No gene is listed for this step.
(5) Amylose <=> Starch (R02110, EC 2.4.1.18). Catalysed by 1,4-alpha-glucan branching enzyme: GBE1 (102186052).

Lipoic acid biosynthesis, animals and bacteria, octanoyl-ACP => dihydrolipoyl-H => dihydrolipoyl-E2 (module M00883, complete in this genome):
(1) Octanoyl-[acp] <=> [Glycine cleavage system H]-N6-octanoyl-L-lysine. Octanoyl-[acp] + Glycine cleavage system H <=> [Glycine cleavage system H]-N6-octanoyl-L-lysine + Acyl-carrier protein (R12428, EC 2.3.1.181). Catalysed by lipoyl(octanoyl) transferase 2: LIPT2 (102169613).
(2) [Glycine cleavage system H]-N6-octanoyl-L-lysine <=> Dihydrolipoylprotein. [Glycine cleavage system H]-N6-octanoyl-L-lysine + [Fe-S] cluster scaffold protein carrying a [4Fe-4S]2+ cluster + 2 S-Adenosyl-L-methionine + 2 Reduced [2Fe-2S] ferredoxin + 8 H+ <=> Dihydrolipoylprotein + [Fe-S] cluster scaffold protein + 2 Hydrogen sulfide + 4 Fe2+ + 2 L-Methionine + 2 5'-Deoxyadenosine + 2 Oxidized [2Fe-2S] ferredoxin (R12424, EC 2.8.1.8). Catalysed by lipoyl synthase: LIAS (102171138).
(3) Dihydrolipoylprotein <=> Enzyme N6-(dihydrolipoyl)lysine. Dihydrolipoylprotein + Lipoyl-carrier protein E2 <=> Glycine cleavage system H + Enzyme N6-(dihydrolipoyl)lysine (R12432, EC 2.3.1.204). Catalysed by lipoyltransferase 1: LIPT1 (102183423).

Betaine metabolism, animals, betaine => glycine (module M00974, complete in this genome):
(1) Betaine <=> N,N-Dimethylglycine. Betaine + L-Homocysteine <=> N,N-Dimethylglycine + L-Methionine (R02821, EC 2.1.1.5). Catalysed by betaine-homocysteine S-methyltransferase: 102175297.
(2) N,N-Dimethylglycine <=> Sarcosine. N,N-Dimethylglycine + Tetrahydrofolate + Electron-transferring flavoprotein <=> Sarcosine + 5,10-Methylenetetrahydrofolate + Reduced electron-transferring flavoprotein (R01565, EC 1.5.8.4). Catalysed by dimethylglycine dehydrogenase: DMGDH (102189681).
(3) Sarcosine <=> Glycine. Sarcosine + Tetrahydrofolate + Electron-transferring flavoprotein <=> Glycine + 5,10-Methylenetetrahydrofolate + Reduced electron-transferring flavoprotein (R00611, EC 1.5.8.3). Catalysed by sarcosine dehydrogenase: SARDH (102176539).

GDP-Man biosynthesis, Man => GDP-Man (module M01015, complete in this genome):
(1) D-Mannose <=> D-Mannose 6-phosphate. ATP + D-Mannose <=> ADP + D-Mannose 6-phosphate (R01326, EC 2.7.1.1). Catalysed by hexokinase: HK2, HK3, HKDC1, HK1.
(2) D-Mannose 6-phosphate <=> D-Mannose 1-phosphate (R01818, EC 5.4.2.8). Catalysed by phosphomannomutase: PMM1 (102188203), PMM2 (102188457).
(3) D-Mannose 1-phosphate <=> GDP-mannose. GTP + D-Mannose 1-phosphate <=> Diphosphate + GDP-mannose (R00885, EC 2.7.7.13). Catalysed by mannose-1-phosphate guanylyltransferase: GMPPB (102178496), GMPPA (102180808).

GABA biosynthesis, eukaryotes, putrescine => GABA (module M00135, complete in this genome):
(1) Putrescine <=> N-Acetylputrescine. Reaction R01156. No gene is listed for this step.
(2) N-Acetylputrescine <=> N4-Acetylaminobutanal. N-Acetylputrescine + H2O + Oxygen <=> N4-Acetylaminobutanal + Ammonia + Hydrogen peroxide (R04025, EC 1.4.3.4). Catalysed by monoamine oxidase: MAOA (102169371), 102180115, 108633215.
(3) N4-Acetylaminobutanal <=> 4-Acetamidobutanoate. N4-Acetylaminobutanal + NAD+ + H2O <=> 4-Acetamidobutanoate + NADH + H+ (R05050, EC 1.2.1.3). Catalysed by aldehyde dehydrogenase (NAD+): ALDH16A1 (102169617), ALDH2 (102170543), ALDH1B1 (102184718), ALDH3A2 (102189519); aldehyde dehydrogenase family 9 member A1: ALDH9A1 (102174989); aldehyde dehydrogenase family 7 member A1: ALDH7A1.
(4) 4-Acetamidobutanoate <=> 4-Aminobutanoate. Reaction R01987. No gene is listed for this step.

Lactosylceramide biosynthesis (module M00066, complete in this genome):
(1) N-Acylsphingosine <=> Glucosylceramide. UDP-glucose + N-Acylsphingosine <=> UDP + Glucosylceramide (R01497, EC 2.4.1.80). Catalysed by ceramide glucosyltransferase: UGCG (102174936).
(2) Glucosylceramide <=> Lactosylceramide. Glucosylceramide + UDP-alpha-D-galactose <=> Lactosylceramide + UDP (R03354, EC 2.4.1.274). Catalysed by beta-1,4-galactosyltransferase 6: B4GALT6 (102182084); beta-1,4-galactosyltransferase 5: B4GALT5 (102172079).
